Carbon fixation in an organism or community that the file does not name
Subsystem of Chlamy_Recon_0_95_unconstrained041409 (ankueken/SCC), a genome-scale metabolic model of an organism or community that the file does not name. It holds 7 reactions.
The model file names no subsystems; reactions are grouped by the subsystem or pathway that their identifiers have in BiGG, VMH, KEGG or MetaCyc, so a group may be only a fragment of its pathway.

reaction | equation | compartment | EC | gene rule | PMID
FBA3hi: Sedoheptulose 1,7-bisphosphate D-glyceraldehyde-3-phosphate-lyase | Dihydroxyacetone phosphate + D-Erythrose 4-phosphate => Sedoheptulose 1,7-bisphosphate | chloroplast | 4.1.2, 4.1.2.13 | - | -
GAPDH_nadp_hi: glyceraldehyde-3-phosphate dehydrogenase (NADP+) (phosphorylating) | 3-Phospho-D-glyceroyl phosphate + H+ + NADPH => Glyceraldehyde 3-phosphate + NADP+ + Phosphate | chloroplast | 1.2.1.13, 1.2.1.59 | - | -
HCO3Ehi: carbonate dehydratase (HCO3 equilibration reaction), irreversible | H+ + Bicarbonate => CO2 + H2O | chloroplast | 4.2.1.1 | - | -
MDH_nadp_hi: malate dehydrogenase (NADP+) | H+ + NADPH + Oxaloacetate => L-Malate + NADP+ | chloroplast | 1.1.1.299, 1.1.1.82 | - | -
PPDKh: pyruvate phosphate dikinase | ATP + Phosphate + Pyruvate => AMP + H+ + Phosphoenolpyruvate + Diphosphate | chloroplast | 2.7.9.1 | - | -
RBCh: Ribulose-bisphosphate carboxylase | O2 + D-Ribulose 1,5-bisphosphate => 2-Phosphoglycolate + 3-Phospho-D-glycerate + 2 H+ | chloroplast | 1.13.11, 4.1.1.39 | - | -
RBPCh: ribulose-bisphosphate carboxylase | CO2 + H2O + D-Ribulose 1,5-bisphosphate => 2 3-Phospho-D-glycerate + 2 H+ | chloroplast | 4.1.1.39 | - | -